# Tyrosine metabolism - Arthrobacter sp. EM1
KEGG pathway arte00350
Organism: Arthrobacter sp. EM1 (Prokaryotes > Bacteria > Actinomycetota > Arthrobacter)
Genes are placed on KEGG's reference pathway by orthology. The organism may not use every step.
Only part of this genome's gene assignments is listed here.
Class: Metabolism > Amino acid metabolism

[Reactions]
- L-Tyrosine <=> 3-(4-Hydroxyphenyl)pyruvate. L-Tyrosine + 2-Oxoglutarate <=> 3-(4-Hydroxyphenyl)pyruvate + L-Glutamate (R00734, EC 2.6.1.1). Catalysed by aspartate aminotransferase: QI450_04150.
- 2-Hydroxy-5-carboxymethylmuconate semialdehyde <=> 5-Carboxymethyl-2-hydroxymuconate. 2-Hydroxy-5-carboxymethylmuconate semialdehyde + NAD+ + H2O <=> 5-Carboxymethyl-2-hydroxymuconate + NADH + H+ (R04418, EC 1.2.1.60). Catalysed by 5-carboxymethyl-2-hydroxymuconic-semialdehyde dehydrogenase: hpaE (QI450_15000).
- 2-Hydroxyhepta-2,4-dienedioate => 2,4-Dihydroxyhept-2-enedioate. 2-Hydroxyhepta-2,4-dienedioate + H2O <=> 2,4-Dihydroxyhept-2-enedioate (R06897, EC 4.2.1.-). Catalysed by 2-oxo-hept-3-ene-1,7-dioate hydratase: hpaH (QI450_15010).
- Succinate semialdehyde => Succinate. Succinate semialdehyde + NAD+ + H2O <=> Succinate + NADH + H+ (R00713, EC 1.2.1.16). Catalysed by succinate-semialdehyde dehydrogenase / glutarate-semialdehyde dehydrogenase: QI450_17630.
- Succinate semialdehyde => Succinate. Succinate semialdehyde + NADP+ + H2O <=> Succinate + NADPH + H+ (R00714, EC 1.2.1.16, 1.2.1.79). Catalysed by succinate-semialdehyde dehydrogenase / glutarate-semialdehyde dehydrogenase: QI450_17630.
- 2-Oxohept-3-enedioate => 2,4-Dihydroxyhept-2-enedioate. 2-Oxohept-3-enedioate + H2O <=> 2,4-Dihydroxyhept-2-enedioate (R04132, EC 4.2.1.-). Catalysed by 2-oxo-hept-3-ene-1,7-dioate hydratase: hpaH.
